Path2Models BMID000000142041: Taurine and hypotaurine metabolism
Organism: Streptococcus pneumoniae (strain AP200)
4 reactions and 13 genes.
The model assigns no subsystems; reactions are grouped by the KEGG pathway of their KEGG reaction, so a group may be only a fragment of its pathway. Arrows are two-way because the pipeline did not curate directions.

- H2O + L-alanine zwitterion + NAD(+) <-> H(+) + NADH(2-) + NH4(+) + pyruvate in the intracellular. L-Alanine:NAD+ oxidoreductase (deaminating) (EC 1.4.1.1), encoded by SPAP_0983 or SPAP_0984 or SPAP_0985 or SPAP_2006 or MetaCyc_GHDB_981_MONOMER or MetaCyc_GHDB_982_MONOMER or MetaCyc_GHDB_983_MONOMER.
- H2O + NAD(+) + L-glutamate <-> H(+) + NADH(2-) + NH4(+) + 2-oxoglutarate in the intracellular. L-glutamate:NAD+ oxidoreductase (deaminating) (EC 1.4.1.2, 1.4.1.3, 1.4.1.4), encoded by SPAP_1330 or MetaCyc_GHDB_1328_MONOMER.
- CoA + acetyl phosphate(2-) <-> acetyl-CoA(4-) + phosphate in the intracellular. acetyl-CoA:phosphate acetyltransferase (EC 2.3.1.8), encoded by SPAP_1093 or MetaCyc_GHDB_1091_MONOMER.
- acetyl phosphate(2-) + ADP <-> acetate + ATP in the intracellular. ATP:acetate phosphotransferase (EC 2.7.2.1, 2.7.2.15), encoded by SPAP_2069 or MetaCyc_GHDB_2067_MONOMER.